A KEGG organism pathway
Organism: Burkholderia aenigmatica (Prokaryotes > Bacteria > Betaproteobacteria > Burkholderia) (part 11 of 11)
Genes are placed on KEGG's reference pathway by orthology. The organism may not use every step.

## Further reactions
- (R)-3-(4-Hydroxyphenyl)lactate <=> 3-(4-Hydroxyphenyl)pyruvate. (R)-3-(4-Hydroxyphenyl)lactate + NAD+ <=> 3-(4-Hydroxyphenyl)pyruvate + NADH + H+ (R03337, EC 1.1.1.237). Catalysed by hydroxycarboxylate dehydrogenase B: L3V59_24980.
- (R)-3-(4-Hydroxyphenyl)lactate <=> 3-(4-Hydroxyphenyl)pyruvate. (R)-3-(4-Hydroxyphenyl)lactate + NADP+ <=> 3-(4-Hydroxyphenyl)pyruvate + NADPH + H+ (R03339, EC 1.1.1.237). Catalysed by hydroxycarboxylate dehydrogenase B: L3V59_24980.
- 2-Carboxy-2,5-dihydro-5-oxofuran-2-acetate <=> 2-Oxo-2,3-dihydrofuran-5-acetate. 2-Carboxy-2,5-dihydro-5-oxofuran-2-acetate <=> 2-Oxo-2,3-dihydrofuran-5-acetate + CO2 (R03470, EC 4.1.1.44). Catalysed by 4-carboxymuconolactone decarboxylase: L3V59_10450, L3V59_19050, L3V59_26440, pcaC (L3V59_29640), L3V59_33155, L3V59_36455.
- 2',3'-Cyclic AMP <=> 3'-AMP. 2',3'-Cyclic AMP + H2O <=> 3'-AMP (R03537, EC 3.1.4.16). Catalysed by 2',3'-cyclic-nucleotide 2'-phosphodiesterase / 3'-nucleotidase: L3V59_16640.
- 3'-AMP <=> Adenosine. 3'-AMP + H2O <=> Adenosine + Orthophosphate (R01562, EC 3.1.3.6). Catalysed by 2',3'-cyclic-nucleotide 2'-phosphodiesterase / 3'-nucleotidase: L3V59_16640; 5'/3'-nucleotidase: surE.
- 2',3'-Cyclic UMP <=> 3'-UMP. 2',3'-Cyclic UMP + H2O <=> 3'-UMP (R03538, EC 3.1.4.16). Catalysed by 2',3'-cyclic-nucleotide 2'-phosphodiesterase / 3'-nucleotidase: L3V59_16640.
- 3'-UMP <=> Uridine. 3'-UMP + H2O <=> Uridine + Orthophosphate (R01877, EC 3.1.3.6). Catalysed by 2',3'-cyclic-nucleotide 2'-phosphodiesterase / 3'-nucleotidase: L3V59_16640; 5'/3'-nucleotidase: surE.
- Cyanate <=> Carbamate. Cyanate + H+ + HCO3- <=> CO2 + Carbamate (R03546, EC 4.2.1.104). Catalysed by cyanate lyase: cynS (L3V59_31085).
- Carbamate <=> Carbamoyl phosphate. ATP + Carbamate <=> ADP + Carbamoyl phosphate (R01395, EC 6.3.5.5). Catalysed by carbamoyl-phosphate synthase large subunit: carB; carbamoyl-phosphate synthase small subunit: carA.
- Hydrogen selenide <=> Selenophosphoric acid. ATP + Hydrogen selenide + H2O <=> AMP + Selenophosphoric acid + Orthophosphate (R03595, EC 2.7.9.3). Catalysed by selenide, water dikinase: selD (L3V59_27765).
- Selenophosphoric acid <=> L-Selenocysteinyl-tRNA(Sec). L-Seryl-tRNA(Sec) + Selenophosphoric acid <=> L-Selenocysteinyl-tRNA(Sec) + Orthophosphate (R08219, EC 2.9.1.1). Catalysed by L-seryl-tRNA(Ser) seleniumtransferase: selA (L3V59_34915).
- Glutaminyl-tRNA <=> L-Glutamine. ATP + L-Glutamine + tRNA(Gln) <=> AMP + Diphosphate + Glutaminyl-tRNA (R03652, EC 6.1.1.18). Catalysed by glutaminyl-tRNA synthetase: L3V59_07675.
- 2-Dehydro-3-deoxy-L-fuconate <=> L-Fuconate. L-Fuconate <=> 2-Dehydro-3-deoxy-L-fuconate + H2O (R03688, EC 4.2.1.68). Catalysed by L-fuconate dehydratase: L3V59_25930.
- Aminoacetone <=> Methylglyoxal. Aminoacetone + H2O + Oxygen <=> Methylglyoxal + Ammonia + Hydrogen peroxide (R02529, EC 1.4.3.4). Catalysed by monoamine oxidase: L3V59_36605, L3V59_36625.
- Phylloquinone <=> Phylloquinol. Phylloquinone + NADH + H+ <=> Phylloquinol + NAD+ (R03816, EC 1.6.5.2). Catalysed by NAD(P)H dehydrogenase (quinone): L3V59_03330, L3V59_18865, L3V59_33805, L3V59_38325; NAD(P)H dehydrogenase (quinone): L3V59_01235, wrbA, L3V59_09620, L3V59_31470; NAD(P)H dehydrogenase (quinone): L3V59_30310.
- Glutaminyl-tRNA <=> L-Glutamyl-tRNA(Gln). Glutaminyl-tRNA + L-Glutamate + Orthophosphate + ADP <=> L-Glutamyl-tRNA(Gln) + L-Glutamine + ATP + H2O (R03905, EC 6.3.5.7). Catalysed by aspartyl-tRNA(Asn)/glutamyl-tRNA(Gln) amidotransferase subunit A: L3V59_05070, gatA (L3V59_17700); aspartyl-tRNA(Asn)/glutamyl-tRNA(Gln) amidotransferase subunit B: gatB (L3V59_17695); aspartyl-tRNA(Asn)/glutamyl-tRNA(Gln) amidotransferase subunit C: gatC (L3V59_17705).
- 2',3'-Cyclic CMP <=> 3'-CMP. 2',3'-Cyclic CMP + H2O <=> 3'-CMP (R03929, EC 3.1.4.16). Catalysed by 2',3'-cyclic-nucleotide 2'-phosphodiesterase / 3'-nucleotidase: L3V59_16640.
- 3'-CMP <=> Cytidine. 3'-CMP + H2O <=> Cytidine + Orthophosphate (R02370, EC 3.1.3.6). Catalysed by 2',3'-cyclic-nucleotide 2'-phosphodiesterase / 3'-nucleotidase: L3V59_16640; 5'/3'-nucleotidase: surE.
- 2-Hydroxyglutarate <=> 2-Hydroxyglutaryl-CoA. Acetyl-CoA + 2-Hydroxyglutarate <=> Acetate + 2-Hydroxyglutaryl-CoA (R04000, EC 2.8.3.12). Catalysed by glutaconate CoA-transferase, subunit B: L3V59_21870.
- 3-Hydroxyisovaleryl-CoA <=> 3-Methylcrotonyl-CoA. 3-Hydroxyisovaleryl-CoA <=> 3-Methylcrotonyl-CoA + H2O (R04137, EC 4.2.1.17). Catalysed by enoyl-CoA hydratase: L3V59_02510.
- 2-Aminoethylphosphonate <=> Phosphonoacetaldehyde. 2-Aminoethylphosphonate + Pyruvate <=> Phosphonoacetaldehyde + L-Alanine (R04152, EC 2.6.1.37). Catalysed by 2-aminoethylphosphonate-pyruvate transaminase: L3V59_17925, L3V59_19225, L3V59_27485.
- Globoside <=> alpha-D-Galactosyl-(1->4)-beta-D-galactosyl-(1->4)-beta-D-glucosyl-(1<->1)-ceramide. alpha-D-Galactosyl-(1->4)-beta-D-galactosyl-(1->4)-beta-D-glucosyl-(1<->1)-ceramide + N-Acetyl-D-galactosamine <=> Globoside + H2O (R04184, EC 3.2.1.52). Catalysed by hexosaminidase: L3V59_16210.
- (2S,3S)-3-Hydroxy-2-methylbutanoyl-CoA <=> 2-Methylbut-2-enoyl-CoA. (2S,3S)-3-Hydroxy-2-methylbutanoyl-CoA <=> 2-Methylbut-2-enoyl-CoA + H2O (R04204, EC 4.2.1.17). Catalysed by enoyl-CoA hydratase: L3V59_02510.
- 2-Methylbut-2-enoyl-CoA <=> (S)-2-Methylbutanoyl-CoA. (S)-2-Methylbutanoyl-CoA + Acceptor <=> 2-Methylbut-2-enoyl-CoA + Reduced acceptor (R03172, EC 1.3.8.7). Catalysed by acyl-CoA dehydrogenase: L3V59_09090, L3V59_18835, L3V59_19815, L3V59_30085, L3V59_37665, L3V59_38290, L3V59_39005.
- 4-Hydroxyphenylethanol <=> 4-Hydroxyphenylacetaldehyde. 4-Hydroxyphenylethanol + NAD+ <=> 4-Hydroxyphenylacetaldehyde + NADH + H+ (R04304, EC 1.1.1.90). Catalysed by aryl-alcohol dehydrogenase: L3V59_41675.
- O-1-Alk-1-enyl-2-acyl-sn-glycero-3-phosphoethanolamine <=> 1-Alkenyl-2-acylglycerol. O-1-Alk-1-enyl-2-acyl-sn-glycero-3-phosphoethanolamine + H2O <=> 1-Alkenyl-2-acylglycerol + Ethanolamine phosphate (R07381, EC 3.1.4.3). Catalysed by phospholipase C: L3V59_06245, L3V59_17940, L3V59_20565, L3V59_21770, L3V59_26960, L3V59_27690, L3V59_28615, L3V59_31145, L3V59_39275.
- N-Acetyl-D-galactosaminyl-(N-acetylneuraminyl)-D-galactosyl-D-glucosylceramide <=> GM3. N-Acetyl-D-galactosaminyl-(N-acetylneuraminyl)-D-galactosyl-D-glucosylceramide + H2O <=> GM3 + N-Acetyl-D-galactosamine (R04586, EC 3.2.1.52). Catalysed by hexosaminidase: L3V59_16210.
- 3-(3-Hydroxyphenyl)propanoic acid <=> 3-(2,3-Dihydroxyphenyl)propanoate. 3-(3-Hydroxyphenyl)propanoic acid + Oxygen + NADH + H+ <=> 3-(2,3-Dihydroxyphenyl)propanoate + H2O + NAD+ (R06786, EC 1.14.13.127). Catalysed by 3-(3-hydroxy-phenyl)propionate hydroxylase: L3V59_03995, L3V59_05010, L3V59_07245, L3V59_23190.
- Phenylpropanoate <=> cis-3-(Carboxy-ethyl)-3,5-cyclo-hexadiene-1,2-diol. Phenylpropanoate + Oxygen + NADH + H+ <=> cis-3-(Carboxy-ethyl)-3,5-cyclo-hexadiene-1,2-diol + NAD+ (R06782, EC 1.14.12.19). Catalysed by 3-phenylpropionate/trans-cinnamate dioxygenase ferredoxin reductase component: L3V59_15420, L3V59_23470; 3-phenylpropionate/trans-cinnamate dioxygenase ferredoxin component: L3V59_15425, L3V59_23530.
- 5-Hydroxyindoleacetaldehyde <=> 5-Hydroxyindoleacetate. 5-Hydroxyindoleacetaldehyde + NAD+ + H2O <=> 5-Hydroxyindoleacetate + H+ + NADH (R04903, EC 1.2.1.3). Catalysed by aldehyde dehydrogenase (NAD+): L3V59_09940, L3V59_14025, L3V59_37475, L3V59_38740, L3V59_39195.
- 5-Hydroxykynurenamine <=> 4,6-Dihydroxyquinoline. 5-Hydroxykynurenamine + H2O + Oxygen <=> 4,6-Dihydroxyquinoline + Ammonia + Hydrogen peroxide + H2O (R04908, EC 1.4.3.4). Catalysed by monoamine oxidase: L3V59_36605, L3V59_36625.
- Se-Methyl-L-selenocysteine <=> Methaneselenol. Se-Methyl-L-selenocysteine + H2O <=> Pyruvate + Ammonia + Methaneselenol (R09366, EC 4.4.1.1). Catalysed by cystathionine gamma-lyase: L3V59_37920.
- L-Selenocystathionine <=> Selenohomocysteine. L-Selenocystathionine + H2O <=> Selenohomocysteine + Ammonia + Pyruvate (R04941, EC 4.4.1.13). Catalysed by cysteine-S-conjugate beta-lyase: metC.
- Selenohomocysteine <=> L-Selenomethionine. Selenohomocysteine + 5-Methyltetrahydropteroyltri-L-glutamate <=> L-Selenomethionine + Tetrahydropteroyltri-L-glutamate (R09365, EC 2.1.1.13, 2.1.1.14). Catalysed by 5-methyltetrahydrofolate--homocysteine methyltransferase: L3V59_16715, metH; 5-methyltetrahydropteroyltriglutamate--homocysteine methyltransferase: metE, L3V59_40565.
- L-Selenomethionine <=> Methaneselenol. L-Selenomethionine + H2O <=> Methaneselenol + Ammonia + 2-Oxobutanoate (R04770, EC 4.4.1.1, 4.4.1.11). Catalysed by cystathionine gamma-lyase: L3V59_37920; methionine-gamma-lyase: L3V59_31115.
- L-Selenomethionine <=> Selenomethionyl-tRNA(Met). ATP + L-Selenomethionine + tRNA(Met) <=> AMP + Diphosphate + Selenomethionyl-tRNA(Met) (R04773, EC 6.1.1.10). Catalysed by methionyl-tRNA synthetase: metG (L3V59_14120).
- GA2 <=> Lactosylceramide. GA2 + H2O <=> Lactosylceramide + N-Acetyl-D-galactosamine (R03492, EC 3.2.1.52). Catalysed by hexosaminidase: L3V59_16210.
- 2',3'-Cyclic GMP <=> Guanosine 3'-phosphate. 2',3'-Cyclic GMP + H2O <=> Guanosine 3'-phosphate (R05135, EC 3.1.4.16). Catalysed by 2',3'-cyclic-nucleotide 2'-phosphodiesterase / 3'-nucleotidase: L3V59_16640.
- Guanosine 3'-phosphate <=> Guanosine. Guanosine 3'-phosphate + H2O <=> Guanosine + Orthophosphate (R02148, EC 3.1.3.6). Catalysed by 2',3'-cyclic-nucleotide 2'-phosphodiesterase / 3'-nucleotidase: L3V59_16640; 5'/3'-nucleotidase: surE.
- Ethanol <=> Acetaldehyde. Ethanol + 2 Ferricytochrome c <=> 2 Ferrocytochrome c + Acetaldehyde + 2 H+ (R05198, EC 1.1.2.8). Catalysed by alcohol dehydrogenase (cytochrome c): L3V59_26520.
- trans-3-Chloroacrylic acid <=> trans-3-Chloroallyl aldehyde. trans-3-Chloroallyl aldehyde + H2O <=> trans-3-Chloroacrylic acid + 2 H+ (R05237, EC 1.2.1.3). Catalysed by aldehyde dehydrogenase (NAD+): L3V59_09940, L3V59_14025, L3V59_37475, L3V59_38740, L3V59_39195.
- trans-3-Chloroallyl aldehyde <=> trans-3-Chloro-2-propene-1-ol. trans-3-Chloro-2-propene-1-ol + NAD+ <=> trans-3-Chloroallyl aldehyde + NADH + H+ (R05233, EC 1.1.1.1). Catalysed by alcohol dehydrogenase: L3V59_31480; S-(hydroxymethyl)glutathione dehydrogenase / alcohol dehydrogenase: L3V59_05800, L3V59_14970; alcohol dehydrogenase, propanol-preferring: adhP, L3V59_41585.
- cis-3-Chloroacrylic acid <=> cis-3-Chloroallyl aldehyde. cis-3-Chloroallyl aldehyde + H2O <=> cis-3-Chloroacrylic acid + 2 H+ (R05238, EC 1.2.1.3). Catalysed by aldehyde dehydrogenase (NAD+): L3V59_09940, L3V59_14025, L3V59_37475, L3V59_38740, L3V59_39195.
- cis-3-Chloroallyl aldehyde <=> cis-3-Chloro-2-propene-1-ol. cis-3-Chloro-2-propene-1-ol + NAD+ <=> cis-3-Chloroallyl aldehyde + NADH + H+ (R05234, EC 1.1.1.1). Catalysed by alcohol dehydrogenase: L3V59_31480; S-(hydroxymethyl)glutathione dehydrogenase / alcohol dehydrogenase: L3V59_05800, L3V59_14970; alcohol dehydrogenase, propanol-preferring: adhP, L3V59_41585.
- Chloroacetic acid <=> Chloroacetaldehyde. Chloroacetaldehyde + NAD+ + H2O <=> Chloroacetic acid + NADH + H+ (R05286, EC 1.2.1.3). Catalysed by aldehyde dehydrogenase (NAD+): L3V59_09940, L3V59_14025, L3V59_37475, L3V59_38740, L3V59_39195.
- Chloroacetaldehyde <=> 2-Chloroethanol. 2-Chloroethanol + 2 Ferricytochrome c <=> Chloroacetaldehyde + 2 Ferrocytochrome c + 2 H+ (R05285, EC 1.1.2.8). Catalysed by alcohol dehydrogenase (cytochrome c): L3V59_26520.
- Chloroacetic acid <=> Glycolate. Chloroacetic acid + H2O <=> Glycolate + Hydrochloric acid (R05287, EC 3.8.1.2, 3.8.1.3). Catalysed by 2-haloacid dehalogenase: L3V59_02295, L3V59_11690, L3V59_18560, L3V59_40215; haloacetate dehalogenase: L3V59_16965.
- 2-Chloromaleylacetate <=> 2-Maleylacetate. 2-Chloromaleylacetate + NADH <=> 2-Maleylacetate + NAD+ + Cl- (R05355, EC 1.3.1.32). Catalysed by maleylacetate reductase: L3V59_07250, L3V59_31565.
- cis-2-Chloro-4-carboxymethylenebut-2-en-1,4-olide <=> 2-Chloromaleylacetate. cis-2-Chloro-4-carboxymethylenebut-2-en-1,4-olide + H2O <=> 2-Chloromaleylacetate (R05511, EC 3.1.1.45). Catalysed by carboxymethylenebutenolidase: L3V59_01005, L3V59_34335, L3V59_37805, L3V59_38410, L3V59_41205.
- 4-Chlorocatechol <=> 5-Chloro-2-hydroxymuconic semialdehyde. 4-Chlorocatechol + Oxygen <=> 5-Chloro-2-hydroxymuconic semialdehyde (R05406, EC 1.13.11.2). Catalysed by catechol 2,3-dioxygenase: L3V59_23105, L3V59_30380.
- D-Arabitol <=> D-Xylulose. D-Arabitol + NAD+ <=> D-Xylulose + NADH + H+ (R05604, EC 1.1.1.11). Catalysed by D-arabinitol 4-dehydrogenase: L3V59_14875.
- D-Galactarate <=> 5-Dehydro-4-deoxy-D-glucarate. D-Galactarate <=> 5-Dehydro-4-deoxy-D-glucarate + H2O (R05608, EC 4.2.1.42). Catalysed by galactarate dehydratase: garD (L3V59_27550).
- Cobalt-precorrin 3 <=> Cobalt-precorrin 4. Cobalt-precorrin 3 + S-Adenosyl-L-methionine <=> Cobalt-precorrin 4 + S-Adenosyl-L-homocysteine (R05809, EC 2.1.1.131). Catalysed by cobalt-precorrin 5A hydrolase / cobalt-factor III methyltransferase / precorrin-3B C17-methyltransferase: cobJ.
- L-Allothreonine <=> Glycine. L-Allothreonine <=> Glycine + Acetaldehyde (R06171, EC 4.1.2.48). Catalysed by threonine aldolase: ltaE.
- (R,R)-Tartaric acid <=> 2-Hydroxy-3-oxosuccinate. (R,R)-Tartaric acid + NAD+ <=> 2-Hydroxy-3-oxosuccinate + NADH + H+ (R06180, EC 1.1.1.93). Catalysed by tartrate dehydrogenase/decarboxylase / D-malate dehydrogenase: L3V59_29380.
- 2-Fluorobenzoate <=> 2-Fluorocyclohexadiene-cis,cis-1,2-diol-1-carboxylate. 2-Fluorobenzoate + NADH + H+ + Oxygen <=> 2-Fluorocyclohexadiene-cis,cis-1,2-diol-1-carboxylate + NAD+ (R08100, EC 1.14.12.10). Catalysed by benzoate/toluate 1,2-dioxygenase subunit alpha: L3V59_35280; benzoate/toluate 1,2-dioxygenase subunit beta: benB; benzoate/toluate 1,2-dioxygenase reductase component: L3V59_35270.
- 3-Fluorobenzoate <=> 5-Fluorocyclohexadiene-cis,cis-1,2-diol-1-carboxylate. 3-Fluorobenzoate + NADH + H+ + Oxygen <=> 5-Fluorocyclohexadiene-cis,cis-1,2-diol-1-carboxylate + NAD+ (R08109, EC 1.14.12.10). Catalysed by benzoate/toluate 1,2-dioxygenase subunit alpha: L3V59_35280; benzoate/toluate 1,2-dioxygenase subunit beta: benB; benzoate/toluate 1,2-dioxygenase reductase component: L3V59_35270.
- 5-Fluorocyclohexadiene-cis,cis-1,2-diol-1-carboxylate <=> 4-Fluorocatechol. 5-Fluorocyclohexadiene-cis,cis-1,2-diol-1-carboxylate + NAD+ <=> 4-Fluorocatechol + NADH + CO2 + H+ (R08112, EC 1.3.1.25). Catalysed by dihydroxycyclohexadiene carboxylate dehydrogenase: L3V59_35265.
- 4-Fluorocatechol <=> 3-Fluoro-cis,cis-muconate. 4-Fluorocatechol + Oxygen <=> 3-Fluoro-cis,cis-muconate (R08115, EC 1.13.11.1). Catalysed by catechol 1,2-dioxygenase: catA.
- 3-Fluoro-cis,cis-muconate <=> 4-Fluoromuconolactone (R08116, EC 5.5.1.1). Catalysed by muconate cycloisomerase: L3V59_33825, L3V59_35290.
- 4-Fluoromuconolactone <=> 2-Maleylacetate. 4-Fluoromuconolactone + H2O <=> 2-Maleylacetate + Hydrofluoric acid (R08121, EC 3.1.1.45). Catalysed by carboxymethylenebutenolidase: L3V59_01005, L3V59_34335, L3V59_37805, L3V59_38410, L3V59_41205.
- 4-Fluorobenzoate <=> 4-Fluorocyclohexadiene-cis,cis-1,2-diol-1-carboxylate. 4-Fluorobenzoate + NADH + H+ + Oxygen <=> 4-Fluorocyclohexadiene-cis,cis-1,2-diol-1-carboxylate + NAD+ (R08110, EC 1.14.12.10). Catalysed by benzoate/toluate 1,2-dioxygenase subunit alpha: L3V59_35280; benzoate/toluate 1,2-dioxygenase subunit beta: benB; benzoate/toluate 1,2-dioxygenase reductase component: L3V59_35270.
- 4-Fluorocyclohexadiene-cis,cis-1,2-diol-1-carboxylate <=> 4-Fluorocatechol. 4-Fluorocyclohexadiene-cis,cis-1,2-diol-1-carboxylate + NAD+ <=> 4-Fluorocatechol + NADH + CO2 + H+ (R08113, EC 1.3.1.25). Catalysed by dihydroxycyclohexadiene carboxylate dehydrogenase: L3V59_35265.
- Ethanol <=> Acetaldehyde. Ethanol + Ubiquinone <=> Acetaldehyde + Ubiquinol (R09479, EC 1.1.5.5). Catalysed by alcohol dehydrogenase (quinone), cytochrome c subunit: L3V59_19915, L3V59_20910.
- FADH2 <=> FAD. FADH2 + NAD+ <=> FAD + NADH + H+ (R09748, EC 1.5.1.36). Catalysed by flavin reductase (NADH): hpaC.
- Reduced riboflavin <=> Riboflavin. Reduced riboflavin + NAD+ <=> Riboflavin + NADH + H+ (R09750, EC 1.5.1.36). Catalysed by flavin reductase (NADH): hpaC.
- 1D-chiro-Inositol <=> 1-Keto-D-chiro-inositol. 1D-chiro-Inositol + NAD+ <=> 1-Keto-D-chiro-inositol + NADH + H+ (R09951, EC 1.1.1.369). Catalysed by myo-inositol 2-dehydrogenase / D-chiro-inositol 1-dehydrogenase: L3V59_07790, iolG.
- 1-Keto-D-chiro-inositol <=> 2,4,6/3,5-Pentahydroxycyclohexanone (R09952, EC 5.3.99.11). Catalysed by 2-keto-myo-inositol isomerase: L3V59_15445.
- Linamarin <=> Acetone cyanohydrin. Linamarin + H2O <=> Acetone cyanohydrin + beta-D-Glucose (R10040, EC 3.2.1.21). Catalysed by beta-glucosidase: L3V59_14000, L3V59_19710; beta-glucosidase: L3V59_16845.
- Furfural <=> 2-Furoate. Furfural + H2O + Oxygen <=> 2-Furoate + Hydrogen peroxide (R10212). Catalysed by 5-(hydroxymethyl)furfural/furfural oxidase: L3V59_43085.
- 2-Furoate <=> 2-Furoyl-CoA. ATP + 2-Furoate + CoA <=> AMP + Diphosphate + 2-Furoyl-CoA (R02986, EC 6.2.1.31). Catalysed by 2-furoate---CoA ligase: L3V59_43075.
- 2-Furoyl-CoA <=> S-(5-Hydroxy-2-furoyl)-CoA. 2-Furoyl-CoA + Acceptor + H2O <=> S-(5-Hydroxy-2-furoyl)-CoA + Reduced acceptor (R02987, EC 1.3.99.8). Catalysed by 2-furoyl-CoA dehydrogenase large subunit: L3V59_43060; 2-furoyl-CoA dehydrogenase FAD binding subunit: L3V59_43065; 2-furoyl-CoA dehydrogenase 2Fe-2S iron sulfur subunit: L3V59_43070.
- 2-Oxoglutaryl-CoA <=> 2-Oxoglutarate. 2-Oxoglutaryl-CoA + H2O <=> 2-Oxoglutarate + CoA (R10210). Catalysed by 2-oxoglutaroyl-CoA hydrolase: L3V59_43080.
- 2-Dehydro-3-deoxy-L-fuconate <=> 2,4-Diketo-3-deoxy-L-fuconate. 2-Dehydro-3-deoxy-L-fuconate + NAD+ <=> 2,4-Diketo-3-deoxy-L-fuconate + NADH + H+ (R10690, EC 1.1.1.434). Catalysed by 2-dehydro-3-deoxy-L-fuconate 4-dehydrogenase: L3V59_25940.
- Propane <=> Propan-2-ol. Propane + NADH + H+ + Oxygen <=> Propan-2-ol + NAD+ + H2O (R10702, EC 1.14.13.227). Catalysed by propane monooxygenase reductase component: L3V59_37630.
- Propan-2-ol <=> Acetone. Propan-2-ol + NAD+ <=> Acetone + NADH + H+ (R10703, EC 1.1.1.-). Catalysed by alcohol dehydrogenase: L3V59_41535.
- L-Allothreonine <=> L-2-Amino-3-oxobutanoic acid. L-Allothreonine + NADP+ <=> L-2-Amino-3-oxobutanoic acid + NADPH + H+ (R10851, EC 1.1.1.381). Catalysed by 3-hydroxy acid dehydrogenase / malonic semialdehyde reductase: L3V59_03915.
- (S)-2-Aminobutanoate <=> 2-Oxobutanoate. (S)-2-Aminobutanoate + 2-Oxoglutarate <=> 2-Oxobutanoate + L-Glutamate (R10991, EC 2.6.1.42). Catalysed by branched-chain amino acid aminotransferase: L3V59_15110.
- (S)-2-Aminobutanoate <=> gamma-L-Glutamyl-L-2-aminobutyrate. ATP + L-Glutamate + (S)-2-Aminobutanoate <=> ADP + Orthophosphate + gamma-L-Glutamyl-L-2-aminobutyrate (R10993, EC 6.3.2.2). Catalysed by glutamate---cysteine ligase: gshA.
- gamma-L-Glutamyl-L-2-aminobutyrate <=> Ophthalmate. ATP + gamma-L-Glutamyl-L-2-aminobutyrate + Glycine <=> ADP + Orthophosphate + Ophthalmate (R10994, EC 6.3.2.3). Catalysed by glutathione synthase: gshB.
- H. pylori KDO2-lipid IVA <=> Stearoyl-KDO2-lipid IVA. Octadecanoyl-[acyl-carrier protein] + H. pylori KDO2-lipid IVA <=> Stearoyl-KDO2-lipid IVA + Acyl-carrier protein (R12193, EC 2.3.1.-). Catalysed by Kdo2-lipid IVA lauroyltransferase/acyltransferase: L3V59_17530.
- Acyl-[acyl-carrier protein] <=> Acyl phosphate. Acyl-[acyl-carrier protein] + Orthophosphate <=> Acyl phosphate + Acyl-carrier protein (R12240, EC 2.3.1.274). Catalysed by phosphate acyltransferase: plsX (L3V59_05575).
- Daidzin <=> Daidzein. Daidzin + H2O <=> Daidzein + beta-D-Glucose (R13051, EC 3.2.1.21). Catalysed by beta-glucosidase: L3V59_14000, L3V59_19710; beta-glucosidase: L3V59_16845.
- beta-L-Fucopyranose <=> L-Fucono-1,5-lactone. beta-L-Fucopyranose + NADP+ <=> L-Fucono-1,5-lactone + NADPH + H+ (R13105, EC 1.1.1.435). Catalysed by L-fucose dehydrogenase: L3V59_25925.
- D-Cysteate <=> Pyruvate. D-Cysteate + H2O <=> Pyruvate + HSO3- + Ammonia (R13759). Catalysed by L-cysteate sulfo-lyase: L3V59_36435.
- Acyl-[acyl-carrier protein] + Malonyl-[acyl-carrier protein] <=> 3-Oxoacyl-[acyl-carrier protein] + CO2 + Acyl-carrier protein (R02768, EC 2.3.1.179). Catalysed by 3-oxoacyl-[acyl-carrier-protein] synthase II: fabF.

## Other genes on the map
- petA (L3V59_01900): ubiquinol-cytochrome c reductase iron-sulfur subunit [K00411; EC 7.1.1.8]
- L3V59_01905: cytochrome bc complex cytochrome b subunit [K00412]
- L3V59_01910: cytochrome c1 [K00413]
- cydX (L3V59_09735): cytochrome bd-I oxidase subunit CydX [K00424; EC 7.1.1.7]
- cydX (L3V59_16205): cytochrome bd-I oxidase subunit CydX [K00424; EC 7.1.1.7]
- L3V59_14490: fatty acid desaturase [K00507; EC 1.14.19.1]
- L3V59_39750: fatty acid desaturase [K00507; EC 1.14.19.1]
- L3V59_28730: nuclear transport factor 2 family protein [K01822; EC 5.3.3.1]
- atpB (L3V59_00545): F0F1 ATP synthase subunit A [K02108]
- L3V59_00555: F0F1 ATP synthase subunit B [K02109]
- atpE (L3V59_00550): F0F1 ATP synthase subunit C [K02110]
- atpA (L3V59_00565): F0F1 ATP synthase subunit alpha [K02111; EC 7.1.2.2, 7.2.2.1]
- atpD (L3V59_00575): F0F1 ATP synthase subunit beta [K02112; EC 7.1.2.2, 7.2.2.1]
- L3V59_00560: F0F1 ATP synthase subunit delta [K02113]
- L3V59_00580: F0F1 ATP synthase subunit epsilon [K02114]
- atpC (L3V59_24695): ATP synthase F1 subunit epsilon [K02114]
- atpG (L3V59_00570): F0F1 ATP synthase subunit gamma [K02115]
- atpG (L3V59_24690): ATP synthase F1 subunit gamma [K02115]
- L3V59_16335: cytochrome c oxidase assembly protein [K02258]
- ctaD (L3V59_16345): cytochrome c oxidase subunit I [K02274; EC 7.1.1.9]
- ctaD (L3V59_40795): cytochrome c oxidase subunit I [K02274; EC 7.1.1.9]
- L3V59_44000: b(o/a)3-type cytochrome-c oxidase subunit 1 [K02274; EC 7.1.1.9]
- coxB (L3V59_16350): cytochrome c oxidase subunit II [K02275; EC 7.1.1.9]
- L3V59_40790: c-type cytochrome [K02275; EC 7.1.1.9]
- L3V59_43995: cytochrome C oxidase subunit II [K02275; EC 7.1.1.9]
- L3V59_16325: cytochrome c oxidase subunit 3 [K02276; EC 7.1.1.9]
- L3V59_40800: cytochrome c oxidase subunit 3 [K02276; EC 7.1.1.9]
- L3V59_40805: heme-copper oxidase subunit III family protein [K02276; EC 7.1.1.9]
- L3V59_40810: cytochrome C oxidase subunit IV family protein [K02277; EC 7.1.1.9]
- cyoC (L3V59_11835): cytochrome o ubiquinol oxidase subunit III [K02299]
- cyoD (L3V59_11830): cytochrome o ubiquinol oxidase subunit IV [K02300]
- L3V59_27540: RbsD/FucU family protein [K02431; EC 5.1.3.29]
- L3V59_30375: 2Fe-2S iron-sulfur cluster-binding protein [K02639]
- waaC (L3V59_04380): lipopolysaccharide heptosyltransferase I [K02841; EC 2.4.99.23]
- waaC (L3V59_04845): lipopolysaccharide heptosyltransferase I [K02841; EC 2.4.99.23]
- waaF (L3V59_15120): lipopolysaccharide heptosyltransferase II [K02843; EC 2.4.99.24]
- L3V59_13485: glycosyltransferase family 9 protein [K02849; EC 2.4.99.25]
- L3V59_02575: penicillin-binding protein 2 [K03587; EC 3.4.16.4]
- L3V59_19935: penicillin-binding protein 2 [K03587; EC 3.4.16.4]
- mtgA (L3V59_02880): monofunctional biosynthetic peptidoglycan transglycosylase [K03814; EC 2.4.99.28]
- L3V59_27000: aromatic ring-hydroxylating dioxygenase subunit alpha [K03862; EC 1.14.13.82]
- L3V59_27005: PDR/VanB family oxidoreductase [K03863]
- L3V59_29765: PDR/VanB family oxidoreductase [K03863]
- L3V59_38665: PDR/VanB family oxidoreductase [K03863]
- L3V59_05820: NAD(P)/FAD-dependent oxidoreductase [K03885; EC 1.6.5.9]
- L3V59_23985: NAD(P)/FAD-dependent oxidoreductase [K03885; EC 1.6.5.9]
- L3V59_30290: NAD(P)/FAD-dependent oxidoreductase [K03885; EC 1.6.5.9]
- L3V59_30500: NAD(P)/FAD-dependent oxidoreductase [K03885; EC 1.6.5.9]
- L3V59_34330: NAD(P)/FAD-dependent oxidoreductase [K03885; EC 1.6.5.9]
- L3V59_01640: penicillin-binding protein 1A [K05366; EC 2.4.99.28, 3.4.16.4]
- L3V59_11180: penicillin-binding protein 1A [K05366; EC 2.4.99.28, 3.4.16.4]
- L3V59_20640: transglycosylase domain-containing protein [K05366; EC 2.4.99.28, 3.4.16.4]
- L3V59_27180: transglycosylase domain-containing protein [K05366; EC 2.4.99.28, 3.4.16.4]
- L3V59_28120: PBP1A family penicillin-binding protein [K05366; EC 2.4.99.28, 3.4.16.4]
- pbpC (L3V59_22575): penicillin-binding protein 1C [K05367; EC 2.4.99.28]
- pbpC (L3V59_26570): penicillin-binding protein 1C [K05367; EC 2.4.99.28]
- mrdA (L3V59_17725): penicillin-binding protein 2 [K05515; EC 3.4.16.4]
- L3V59_16600: D-alanyl-D-alanine carboxypeptidase [K07258; EC 3.4.16.4]
- L3V59_39500: D-alanyl-D-alanine carboxypeptidase [K07258; EC 3.4.16.4]
- dacB (L3V59_15050): D-alanyl-D-alanine carboxypeptidase/D-alanyl-D-alanine-endopeptidase [K07259; EC 3.4.16.4, 3.4.21.-]
- L3V59_01085: c-type cytochrome [K08738]
- L3V59_14260: c-type cytochrome [K08738]
- L3V59_08960: lysine N(6)-hydroxylase/L-ornithine N(5)-oxygenase family protein [K10531; EC 1.14.13.195, 1.14.13.196]
- L3V59_31265: C45 family peptidase [K19200]
- L3V59_02945: haloacid dehalogenase-like hydrolase [K21830; EC 3.1.3.75]

Name of this pathway: Metabolic pathways - Burkholderia aenigmatica
KEGG pathway baen01100

## Modules complete in this genome
- Valine/isoleucine biosynthesis, pyruvate => valine / 2-oxobutanoate => isoleucine (M00019)
- Cysteine biosynthesis, serine => cysteine (M00021)
- Shikimate pathway, phosphoenolpyruvate + erythrose-4P => chorismate (M00022)
- Tryptophan biosynthesis, chorismate => tryptophan (M00023)
- Phenylalanine biosynthesis, chorismate => phenylpyruvate => phenylalanine (M00024)
- Tyrosine biosynthesis, chorismate => HPP => tyrosine (M00025)
- Riboflavin biosynthesis, plants and bacteria, GTP => riboflavin/FMN/FAD (M00125)
- Tetrahydrofolate biosynthesis, GTP => THF (M00126)
- Histidine biosynthesis, PRPP => histidine (M00026)
- Ornithine biosynthesis, glutamate => ornithine (M00028)
- Pyrimidine degradation, uracil => beta-alanine, thymine => 3-aminoisobutanoate (M00046)
- Adenine ribonucleotide biosynthesis, IMP => ADP,ATP (M00049)
- Guanine ribonucleotide biosynthesis, IMP => GDP,GTP (M00050)
- Pyrimidine ribonucleotide biosynthesis, UMP => UDP/UTP,CDP/CTP (M00052)
- Polyamine biosynthesis, arginine => ornithine => putrescine (M00134)
- Deoxyribonucleotide biosynthesis, ADP/GDP/CDP/UDP => dATP/dGTP/dCTP/dUTP (M00053)
- Leucine degradation, leucine => acetoacetate + acetyl-CoA (M00036)
- beta-Oxidation, acyl-CoA synthesis (M00086)
- Polyamine biosynthesis, arginine => agmatine => putrescine => spermidine (M00133)
- GABA biosynthesis, eukaryotes, putrescine => GABA (M00135)
- CMP-KDO biosynthesis, ribulose-5P => CMP-KDO (M00063)
- ADP-LDmanHep biosynthesis, sedoheptulose-7P => ADP-LDmanHep (M00064)
- Cytochrome bd ubiquinol oxidase (M00153)
- Tyrosine degradation, tyrosine => homogentisate (M00044)
- Histidine degradation, histidine => N-formiminoglutamate => glutamate (M00045)
- NADH:quinone oxidoreductase, prokaryotes (M00144)
- Succinate dehydrogenase, prokaryotes (M00149)
- Citrate cycle, first carbon oxidation, oxaloacetate => 2-oxoglutarate (M00010)
- Citrate cycle, second carbon oxidation, 2-oxoglutarate => oxaloacetate (M00011)
- Glyoxylate cycle (M00012)
- Glycolysis, core module involving three-carbon compounds (M00002)
- Gluconeogenesis, oxaloacetate => fructose-6P (M00003)
- Pentose phosphate pathway (Pentose phosphate cycle) (M00004)
- PRPP biosynthesis, ribose-5P => PRPP (M00005)
- Pentose phosphate pathway, oxidative phase, glucose-6P => ribulose-5P (M00006)
- NAD biosynthesis, aspartate => quinolinate => NAD (M00115)
- Ubiquinone biosynthesis, prokaryotes, chorismate (+ polyprenyl-PP) => ubiquinol (M00117)
- Glutathione biosynthesis, glutamate => glutathione (M00118)
- Pantothenate biosynthesis, valine/L-aspartate => pantothenate (M00119)
- Pentose phosphate pathway, non-oxidative phase, fructose-6P => ribose-5P (M00007)
- Entner-Doudoroff pathway, glucose-6P => glyceraldehyde-3P + pyruvate (M00008)
- Citrate cycle (TCA cycle, Krebs cycle) (M00009)
- Proline biosynthesis, glutamate => proline (M00015)
- Lysine biosynthesis, succinyl-DAP pathway, aspartate => lysine (M00016)
- Threonine biosynthesis, aspartate => homoserine => threonine (M00018)
- Coenzyme A biosynthesis, pantothenate => CoA (M00120)
- Heme biosynthesis, plants and bacteria, glutamate => heme (M00121)
- Cobalamin biosynthesis, cobyrinate a,c-diamide => cobalamin (M00122)
- Acylglycerol degradation (M00098)
- Assimilatory sulfate reduction, sulfate => H2S (M00176)
- Homoprotocatechuate degradation, homoprotocatechuate => 2-oxohept-3-enedioate (M00533)
- Cumate degradation, p-cumate => 2-oxopent-4-enoate + 2-methylpropanoate (M00539)
- Purine degradation, xanthine => urea (M00546)
- Cytochrome bc1 complex respiratory unit (M00151)
- Cytochrome c oxidase, prokaryotes (M00155)
- Benzene degradation, benzene => catechol (M00548)
- UDP-Glc biosynthesis, Glc => UDP-Glc (M00549)
- Galactonate degradation, De Ley-Doudoroff pathway, galactonate => glycerate-3P (M00552)
- Betaine biosynthesis, choline => betaine (M00555)
- Glycine cleavage system (M00621)
- Cytochrome o ubiquinol oxidase (M00417)
- Cymene degradation, p-cymene => p-cumate (M00419)
- Dissimilatory nitrate reduction, nitrate => ammonia (M00530)
- Benzoate degradation, benzoate => catechol / methylbenzoate => methylcatechol (M00551)
- Anthranilate degradation, anthranilate => catechol (M00637)
- Catechol ortho-cleavage, catechol => 3-oxoadipate (M00568)
- Isoleucine biosynthesis, threonine => 2-oxobutanoate => isoleucine (M00570)
- Catechol meta-cleavage, catechol => acetyl-CoA / 4-methylcatechol => propanoyl-CoA (M00569)
- F-type ATPase, prokaryotes and chloroplasts (M00157)
- Phosphate acetyltransferase-acetate kinase pathway, acetyl-CoA => acetate (M00579)
- Leucine biosynthesis, 2-oxoisovalerate => 2-oxoisocaproate (M00432)
- Fatty acid biosynthesis, initiation (M00082)
- Fatty acid biosynthesis, elongation (M00083)
- Pyruvate oxidation, pyruvate => acetyl-CoA (M00307)
- beta-Oxidation (M00087)
- Phosphatidylcholine (PC) biosynthesis, PE => PC (M00091)
- Phosphatidylethanolamine (PE) biosynthesis, PA => PS => PE (M00093)
- Arginine biosynthesis, ornithine => arginine (M00844)
- dTDP-L-Rha biosynthesis, Glc-1P => dTDP-L-Rha (M00793)
- Arginine succinyltransferase pathway, arginine => glutamate (M00879)
- Lipoic acid biosynthesis, plants and bacteria, octanoyl-ACP => dihydrolipoyl-E2/H (M00881)
- Molybdenum cofactor biosynthesis, GTP => molybdenum cofactor (M00880)
- Pyrimidine deoxyribonucleotide biosynthesis, UDP => dTTP (M00938)
- Betaine degradation, bacteria, betaine => pyruvate (M00975)
- Hydroxyproline degradation, trans-4-hydroxy-L-proline => 2-oxoglutarate (M00948)
- Proline degradation, proline => glutamate (M00970)
- Guanine ribonucleotide degradation, GMP => Urate (M00959)
- UDP-GlcNAc biosynthesis, prokaryotes, Fru-6P => UDP-GlcNAc (M00909)
- Adenine ribonucleotide degradation, AMP => Urate (M00958)
- UDP-MurNAc biosynthesis, Fru-6P => UDP-MurNAc (M00995)
- GDP-DDmanHep biosynthesis, sedoheptulose-7P => GDP-DDmanHep (M01028)
- PreQ1 biosynthesis, GTP => 7-Aminomethyl-7-deazaguanine (M00988)
- UDP-Xyl/L-Ara biosynthesis, UDP-Glc => UDP-Xyl => UDP-L-Ala (M00997)
- UDP-MurNAc biosynthesis, anhMurNAc => UDP-MurNAc (M00996)
- UDP-Galf biosynthesis, UDP-Glc => UDP-Galf (M01004)
- Methylcitrate cycle (M00982)
- GDP-Man biosynthesis, Fru-6P => GDP-Man (M01000)
- GDP-6-deoxy-Tal biosynthesis, GDP-Man => GDP-6-deoxy-Tal (M01019)

## Related pathways
- Glycolysis / Gluconeogenesis; Citrate cycle (TCA cycle); Pentose phosphate pathway; Pentose and glucuronate interconversions; Fructose and mannose metabolism; Galactose metabolism; Ascorbate and aldarate metabolism; Fatty acid biosynthesis; Fatty acid degradation; Mycolic acid biosynthesis; Steroid biosynthesis; Secondary bile acid biosynthesis; Ubiquinone and other terpenoid-quinone biosynthesis; Oxidative phosphorylation; Arginine biosynthesis; Purine metabolism; Pyrimidine metabolism; Alanine, aspartate and glutamate metabolism; Glycine, serine and threonine metabolism; Monobactam biosynthesis; Cysteine and methionine metabolism; Valine, leucine and isoleucine degradation; Valine, leucine and isoleucine biosynthesis; Lysine biosynthesis; Lysine degradation; Penicillin and cephalosporin biosynthesis; Arginine and proline metabolism; Carbapenem biosynthesis; Histidine metabolism; Tyrosine metabolism; Phenylalanine metabolism; Chlorocyclohexane and chlorobenzene degradation; Benzoate degradation; Fluorobenzoate degradation; Furfural degradation; Tryptophan metabolism; Phenylalanine, tyrosine and tryptophan biosynthesis; Novobiocin biosynthesis; beta-Alanine metabolism; Taurine and hypotaurine metabolism; Phosphonate and phosphinate metabolism; Selenocompound metabolism; Cyanoamino acid metabolism; D-Amino acid metabolism; Glutathione metabolism; Starch and sucrose metabolism; Other glycan degradation; Amino sugar and nucleotide sugar metabolism; Streptomycin biosynthesis; Polyketide sugar unit biosynthesis; Acarbose and validamycin biosynthesis; Lipopolysaccharide biosynthesis; O-Antigen nucleotide sugar biosynthesis; Exopolysaccharide biosynthesis; Peptidoglycan biosynthesis; Teichoic acid biosynthesis; Glycerolipid metabolism; Inositol phosphate metabolism; Glycerophospholipid metabolism; Arabinogalactan biosynthesis - Mycobacterium; alpha-Linolenic acid metabolism; Sphingolipid metabolism; Pyruvate metabolism; Dioxin degradation; Xylene degradation; Toluene degradation; Chloroalkane and chloroalkene degradation; Naphthalene degradation; Aminobenzoate degradation; Glyoxylate and dicarboxylate metabolism; Nitrotoluene degradation; Propanoate metabolism; Styrene degradation; Butanoate metabolism; C5-Branched dibasic acid metabolism; One carbon pool by folate; Methane metabolism; Carbon fixation by Calvin cycle; Other carbon fixation pathways; Thiamine metabolism; Riboflavin metabolism; Vitamin B6 metabolism; Nicotinate and nicotinamide metabolism; Pantothenate and CoA biosynthesis; Biotin metabolism; Lipoic acid metabolism; Folate biosynthesis; Porphyrin metabolism; Terpenoid backbone biosynthesis; Limonene degradation; Carotenoid biosynthesis; Pinene, camphor and geraniol degradation; Sesquiterpenoid and triterpenoid biosynthesis; Nitrogen metabolism; Sulfur metabolism; Caprolactam degradation; Degradation of flavonoids; Steroid degradation; Biosynthesis of various alkaloids; Biosynthesis of various antibiotics; Biosynthesis of various plant secondary metabolites; Biosynthesis of unsaturated fatty acids; Biosynthesis of siderophore group nonribosomal peptides
